One subsystem of 467094.0 (lanl/friendlyNets), a genome-scale metabolic model of Ilumatobacter coccineus: 8 reactions and 6 genes.
The model file names no subsystems; reactions are grouped by the subsystem or pathway that their identifiers have in BiGG, VMH, KEGG or MetaCyc, so a group may be only a fragment of its pathway.

1. (S)-malate:NAD+ oxidoreductase, EC 1.1.1.299, 1.1.1.37
   L-Malate + NAD ⇌ NADH + Oxaloacetate + H+  (cytosol)
   Genes: PIE32568.1

2. Succinate:CoA ligase (ADP-forming), EC 6.2.1.5
   Succinate + ATP + CoA → ADP + Phosphate + Succinyl-CoA  (cytosol)
   Genes: PIE32565.1 and PIE32564.1

3. succinyl-CoA:enzyme N6-(dihydrolipoyl)lysine S-succinyltransferase, EC 2.3.1.61
   Succinyl-CoA + Dihydrolipoamide ⇌ CoA + S-Succinyldihydrolipoamide  (cytosol)
   Genes: PIE32617.1

4. 3-Carboxy-1-hydroxypropyl-ThPP:lipoamde, EC 1.2.4.2
   Lipoamide + 3-Carboxy-1-hydroxypropyl-ThPP ⇌ TPP + S-Succinyldihydrolipoamide  (cytosol)
   Genes: PIE32617.1

5. 2-Oxoglutarate:Thiamin diphosphate 2-oxidoreductase(decarboxylating, EC 1.2.4.2
   2-Oxoglutarate + TPP + H+ → CO2 + 3-Carboxy-1-hydroxypropyl-ThPP  (cytosol)
   Genes: PIE32617.1

6. (S)-malate hydro-lyase (fumarate-forming), EC 4.2.1.2
   L-Malate ⇌ H2O + Fumarate  (cytosol)
   Genes: PIE31543.1

7. Isocitrate:NADP+ oxidoreductase (decarboxylating), EC 1.1.1.42
   Isocitrate + NADP ⇌ NADPH + H+ + Oxalosuccinate  (cytosol)
   Genes: PIE34013.1

8. oxalosuccinate carboxy-lyase (2-oxoglutarate-forming), EC 1.1.1.42, 4.1.1.-
   Oxalosuccinate + H+ → CO2 + 2-Oxoglutarate  (cytosol)
   Genes: PIE34013.1

Subsystem: Citrate cycle (TCA cycle)